One subsystem of AGORA2 Staphylococcus aureus subsp aureus CIG1524, a genome-scale metabolic model of Staphylococcus aureus subsp aureus CIG1524, version 2.01: 186 reactions and 149 genes (part 1 of 2).

- 2-Oxobutanoate [extracellular space] + H+ [extracellular space] <-> 2-Oxobutanoate [cytosol] + H+ [cytosol]. 2-Oxobutanoate transport via proton symport, reversible, no gene assigned.
- Acetaldehyde [extracellular space] <-> Acetaldehyde [cytosol]. Acetaldehyde Reversible Transport, no gene assigned.
- N-acetyl-D-glucosamine [extracellular space] + Phosphoenolpyruvate [cytosol] -> N-acetyl-D-glucosamine 6-phosphate(2-) [cytosol] + Pyruvate [cytosol]. N-Acetyl-D-glucosamine transport via PEP:Pyr PTS (EC 2.7.1.69), encoded by unknown gene and DH38_RS11280 and (DH38_RS14425 or DH38_RS07810) and (DH38_RS07810 or DH38_RS14425).
- N-acetylneuraminate [extracellular space] + ATP [cytosol] + H2O [cytosol] -> N-acetylneuraminate [cytosol] + ADP [cytosol] + H+ [cytosol] + phosphate [cytosol]. N-acetylneuraminic acid uptake via ABC transporter, no gene assigned.
- (R)-Acetoin [extracellular space] <-> (R)-Acetoin [cytosol]. R acetoin diffusion, no gene assigned.
- Acetate [extracellular space] <-> Acetate [cytosol]. acetate transporter, no gene assigned.
- Adenosine [extracellular space] + H+ [extracellular space] <-> Adenosine [cytosol] + H+ [cytosol]. Adenosine Transport Cnt3, encoded by DH38_RS09035.
- 2-Oxoglutarate [extracellular space] + H+ [extracellular space] <-> 2-Oxoglutarate [cytosol] + H+ [cytosol]. 2-oxoglutarate reversible transport via symport, encoded by DH38_RS06565.
- L-alanyl-L-aspartate [extracellular space] + ATP [cytosol] + H2O [cytosol] -> ADP [cytosol] + L-alanyl-L-aspartate [cytosol] + H+ [cytosol] + phosphate [cytosol]. L-alanyl-L-aspartate transport via ABC system, encoded by (DH38_RS10850 or DH38_RS10830) or (DH38_RS10820 or DH38_RS10860) or (DH38_RS10845 or DH38_RS10825) or DH38_RS05560 or (DH38_RS10840 or DH38_RS10835 or DH38_RS07670).
- L-alanyl-L-glutamine [extracellular space] + ATP [cytosol] + H2O [cytosol] -> ADP [cytosol] + L-alanyl-L-glutamine [cytosol] + H+ [cytosol] + phosphate [cytosol]. L-alanyl-L-glutamine transport via ABC system, encoded by (DH38_RS10850 or DH38_RS10830) or (DH38_RS10820 or DH38_RS10860) or (DH38_RS10845 or DH38_RS10825) or DH38_RS05560 or (DH38_RS07670 or DH38_RS10835 or DH38_RS10840).
- L-alanyl-L-glutamate [extracellular space] + ATP [cytosol] + H2O [cytosol] -> ADP [cytosol] + L-alanyl-L-glutamate [cytosol] + H+ [cytosol] + phosphate [cytosol]. L-alanyl-L-glutamate transport via ABC system, encoded by (DH38_RS10830 or DH38_RS10850) or (DH38_RS10860 or DH38_RS10820) or (DH38_RS10845 or DH38_RS10825) or DH38_RS05560 or (DH38_RS10840 or DH38_RS10835 or DH38_RS07670).
- L-alanylglycine [extracellular space] + ATP [cytosol] + H2O [cytosol] -> ADP [cytosol] + L-alanylglycine [cytosol] + H+ [cytosol] + phosphate [cytosol]. L-alanylglycine transport via ABC system, encoded by (DH38_RS10850 or DH38_RS10830) or (DH38_RS10860 or DH38_RS10820) or (DH38_RS10825 or DH38_RS10845) or DH38_RS05560 or (DH38_RS10840 or DH38_RS10835 or DH38_RS07670).
- L-alanyl-L-histidine [extracellular space] + ATP [cytosol] + H2O [cytosol] -> ADP [cytosol] + L-alanyl-L-histidine [cytosol] + H+ [cytosol] + phosphate [cytosol]. L-alanyl-L-histidine transport via ABC system, encoded by (DH38_RS10830 or DH38_RS10850) or (DH38_RS10820 or DH38_RS10860) or (DH38_RS10845 or DH38_RS10825) or DH38_RS05560 or (DH38_RS07670 or DH38_RS10840 or DH38_RS10835).
- L-alanyl-L-leucine [extracellular space] + ATP [cytosol] + H2O [cytosol] -> ADP [cytosol] + L-alanyl-L-leucine [cytosol] + H+ [cytosol] + phosphate [cytosol]. L-alanyl-L-leucine transport via ABC system, encoded by (DH38_RS10830 or DH38_RS10850) or (DH38_RS10820 or DH38_RS10860) or (DH38_RS10825 or DH38_RS10845) or DH38_RS05560 or (DH38_RS07670 or DH38_RS10835 or DH38_RS10840).
- L-alanine [extracellular space] <-> L-alanine [cytosol]. Transport of Alanine via Pat4, encoded by 931454.3.267.peg or 931454.3.2087.peg.
- L-alanyl-L-threonine [extracellular space] + ATP [cytosol] + H2O [cytosol] -> ADP [cytosol] + L-alanyl-L-threonine [cytosol] + H+ [cytosol] + phosphate [cytosol]. L-alanyl-L-threonine transport via ABC system, encoded by (DH38_RS10830 or DH38_RS10850) or (DH38_RS10820 or DH38_RS10860) or (DH38_RS10825 or DH38_RS10845) or DH38_RS05560 or (DH38_RS07670 or DH38_RS10840 or DH38_RS10835).
- L-alanine [extracellular space] + H+ [extracellular space] -> L-alanine [cytosol] + H+ [cytosol]. L-alanine transport in via proton symport, encoded by DH38_RS12685.
- L-alanine [extracellular space] + Sodium [extracellular space] -> L-alanine [cytosol] + Sodium [cytosol]. Alanine-Sodium Symporter, encoded by DH38_RS10945.
- Arbutin [extracellular space] + Phosphoenolpyruvate [cytosol] -> Arbutin 6-phosphate [cytosol] + Pyruvate [cytosol]. arbutin transport via PEP:Pyr PTS, encoded by unknown genes and DH38_RS11280 and unknown genes.
- L-arabinose [extracellular space] + ATP [cytosol] + H2O [cytosol] -> ADP [cytosol] + L-arabinose [cytosol] + H+ [cytosol] + phosphate [cytosol]. L-arabinose transport via ABC system (EC 3.6.3.17), encoded by DH38_RS07530.
- L-arginine [extracellular space] + ATP [cytosol] + H2O [cytosol] -> ADP [cytosol] + L-arginine [cytosol] + H+ [cytosol] + phosphate [cytosol]. L-arginine transport via ABC system (EC 3.6.3.21), encoded by 931454.3.2233_30.peg.
- L-arginine [extracellular space] + Ornithine [cytosol] <-> L-arginine [cytosol] + Ornithine [extracellular space]. Y+Lat2 Utilized Transport, encoded by 931454.3.1556.peg or 931454.3.449.peg.
- Arsenobetaine [extracellular space] + ATP [cytosol] + H2O [cytosol] -> ADP [cytosol] + Arsenobetaine [cytosol] + H+ [cytosol] + phosphate [cytosol]. arsenobetaine transport in via ABC system, encoded by DH38_RS10015 and unknown genes.
- Arsenobetaine [extracellular space] + H+ [extracellular space] <-> Arsenobetaine [cytosol] + H+ [cytosol]. arsenobetaine transport in via proton symport, encoded by DH38_RS12650 or DH38_RS04225.
- arsenite [extracellular space] <-> arsenite [cytosol]. arsenite transport via diffusion, encoded by DH38_RS14645 or DH38_RS15200.
- arsenate [extracellular space] <-> arsenate [cytosol]. Arsenate transport via permease, encoded by DH38_RS15200 or DH38_RS14645.
- L-aspartate [extracellular space] + H+ [extracellular space] <-> L-aspartate [cytosol] + H+ [cytosol]. L-aspartate reversible transport via proton symport, encoded by DH38_RS05180.
- ATP [cytosol] + Biotin [extracellular space] + H2O [cytosol] -> ADP [cytosol] + Biotin [cytosol] + H+ [cytosol] + phosphate [cytosol]. Biotin transport via ABC system, encoded by 931454.3.110_16.peg.
- Benzamide [extracellular space] + H+ [extracellular space] <-> Benzamide [cytosol] + H+ [cytosol]. Benzamide transport via proton symport, no gene assigned.
- benzoate [cytosol] -> benzoate [extracellular space]. beta-glucuronidase reaction product export Benzoate, no gene assigned.
- calcium(2+) [extracellular space] + H+ [cytosol] -> calcium(2+) [cytosol] + H+ [extracellular space]. Calcium transport via proton antiport, irreversible, no gene assigned.
- ATP [cytosol] + Cadmium [cytosol] + H2O [cytosol] -> ADP [cytosol] + Cadmium [extracellular space] + H+ [cytosol] + phosphate [cytosol]. cadmium transport out via ABC system (EC 3.6.3.3, 3.6.3.46), encoded by DH38_RS05940.
- ATP [cytosol] + L-cysteinylglycine [extracellular space] + H2O [cytosol] -> ADP [cytosol] + L-cysteinylglycine [cytosol] + H+ [cytosol] + phosphate [cytosol]. L-cysteinylglycine transport via ABC system, encoded by (DH38_RS10830 or DH38_RS10850) or (DH38_RS10820 or DH38_RS10860) or (DH38_RS10825 or DH38_RS10845) or DH38_RS05560 or (DH38_RS07670 or DH38_RS10840 or DH38_RS10835).
- ATP [cytosol] + Choline [extracellular space] + H2O [cytosol] -> ADP [cytosol] + Choline [cytosol] + H+ [cytosol] + phosphate [cytosol]. choline transport via ABC system, encoded by (DH38_RS05470 and DH38_RS05465 and DH38_RS05475 and DH38_RS05480) or DH38_RS10020.
- Choline [extracellular space] + H+ [extracellular space] <-> Choline [cytosol] + H+ [cytosol]. choline transport via proton symport, reversible, encoded by DH38_RS06200.
- ATP [cytosol] + Choline sulfate [extracellular space] + H2O [cytosol] -> ADP [cytosol] + Choline sulfate [cytosol] + H+ [cytosol] + phosphate [cytosol]. Choline ABC transport, encoded by DH38_RS05480 and DH38_RS05475 and DH38_RS05470 and DH38_RS05465.
- CO2 [extracellular space] <-> CO2 [cytosol]. CO2 Transporter via Diffusion, no gene assigned.
- Co2+ [cytosol] <-> Co2+ [extracellular space]. cobalt transport in/out via permease (no H+), encoded by DH38_RS05150 or DH38_RS04980.
- ATP [cytosol] + L-Carnitine [extracellular space] + H2O [cytosol] -> ADP [cytosol] + L-Carnitine [cytosol] + H+ [cytosol] + phosphate [cytosol]. L-carnitine transport via ABC system, encoded by DH38_RS05480 and DH38_RS05475 and DH38_RS05470 and DH38_RS05465.
- ATP [cytosol] + crotonobetaine [extracellular space] + H2O [cytosol] -> ADP [cytosol] + crotonobetaine [cytosol] + H+ [cytosol] + phosphate [cytosol]. Crotono-betaine ABC transport, encoded by unknown gene and DH38_RS10015 and unknown gene.
- L-cysteine [extracellular space] + H+ [extracellular space] <-> L-cysteine [cytosol] + H+ [cytosol]. L-cysteine reversible transport via proton symport, no gene assigned.
- Cytidine [extracellular space] + H+ [extracellular space] -> Cytidine [cytosol] + H+ [cytosol]. cytidine transport in via proton symport, encoded by DH38_RS09035.
- Cytidine [extracellular space] + Sodium [extracellular space] -> Cytidine [cytosol] + Sodium [cytosol]. Cytidine Transport in via Sodium Symport, encoded by DH38_RS16975 or DH38_RS16980.
- Diacetyl [cytosol] + H+ [extracellular space] -> Diacetyl [extracellular space] + H+ [cytosol]. diacetyl transport out via proton antiport, no gene assigned.
- 2-deoxyadenosine [extracellular space] + H+ [extracellular space] <-> 2-deoxyadenosine [cytosol] + H+ [cytosol]. deoxyadenosine transport in via proton symport reversible, encoded by unknown gene and DH38_RS09035.
- D-alanine [extracellular space] + H+ [extracellular space] <-> D-alanine [cytosol] + H+ [cytosol]. D-Alanine Transport via Proton Symport, encoded by (DH38_RS14280 or DH38_RS05430) or DH38_RS12685 or ((DH38_RS14280 or DH38_RS05430) and unknown gene).
- Deoxycytidine [extracellular space] + H+ [extracellular space] <-> Deoxycytidine [cytosol] + H+ [cytosol]. deoxycytidine transport in via proton symport reversible, encoded by DH38_RS09035.
- ATP [cytosol] + Gemcitabine [extracellular space] + H2O [cytosol] -> ADP [cytosol] + Gemcitabine [cytosol] + H+ [cytosol] + phosphate [cytosol]. Gemcitabine (2,2-difluorodeoxycytidine) Purine nucleoside ABC transporter, no gene assigned.
- 2,2-Difluorodeoxyuridine [cytosol] -> 2,2-Difluorodeoxyuridine [extracellular space]. 2,2-Difluorodeoxyuridine export, no gene assigned.
- Deoxyguanosine [extracellular space] + H+ [extracellular space] -> Deoxyguanosine [cytosol] + H+ [cytosol]. deoxyguanosine transport in via proton symport, encoded by DH38_RS09035.
- Deoxyinosine [extracellular space] + H+ [extracellular space] -> Deoxyinosine [cytosol] + H+ [cytosol]. deoxyinosine transport in via proton symport, encoded by DH38_RS09035.
- ATP [cytosol] + 2-deoxy-D-ribose [extracellular space] + H2O [cytosol] -> ADP [cytosol] + 2-deoxy-D-ribose [cytosol] + H+ [cytosol] + phosphate [cytosol]. Deoxyribose transport via ABC system, encoded by unknown gene and DH38_RS07830 and unknown genes.
- H+ [extracellular space] + D-serine [extracellular space] <-> H+ [cytosol] + D-serine [cytosol]. d_Serine transport via proton symport, encoded by DH38_RS14280 or DH38_RS05430.
- Deoxyuridine [extracellular space] + H+ [extracellular space] -> Deoxyuridine [cytosol] + H+ [cytosol]. deoxyuridine transport in via proton symport, encoded by DH38_RS09035.
- H+ [extracellular space] + D-lactate [extracellular space] <-> H+ [cytosol] + D-lactate [cytosol]. D-Lactate Transport via Proton Symport, no gene assigned.
- Ethanol [extracellular space] + H+ [extracellular space] <-> Ethanol [cytosol] + H+ [cytosol]. ethanol reversible transport via proton symport, no gene assigned.
- L-Fucose 1-phosphate [extracellular space] + 2 phosphate [cytosol] <-> L-Fucose 1-phosphate [cytosol] + 2 phosphate [extracellular space]. Fucose 1-phosphate transport via phosphate antiport, encoded by DH38_RS07570.
- ATP [cytosol] + Fe2+ [extracellular space] + H2O [cytosol] -> ADP [cytosol] + Fe2+ [cytosol] + H+ [cytosol] + phosphate [cytosol]. iron (II) transport via ABC system, encoded by DH38_RS06060 or DH38_RS05900.
- ATP [cytosol] + Fe3+ [extracellular space] + H2O [cytosol] -> ADP [cytosol] + Fe3+ [cytosol] + H+ [cytosol] + phosphate [cytosol]. iron (III) transport via ABC system (EC 3.6.3.30), no gene assigned.
- Fe3+ [extracellular space] -> Fe3+ [cytosol]. iron III transport, encoded by DH38_RS08200 and DH38_RS08205.
- ATP [cytosol] + Ferrichrome [extracellular space] + H2O [cytosol] -> ADP [cytosol] + Ferrichrome [cytosol] + H+ [cytosol] + phosphate [cytosol]. Ferrichrome transport via ABC module, encoded by ((DH38_RS10065 or DH38_RS10070) and DH38_RS10075 and DH38_RS10080) or (unknown gene and DH38_RS09655 and unknown genes or (DH38_RS04175 and DH38_RS04180) or (DH38_RS07110 or DH38_RS04185 or DH38_RS11055).
- ATP [cytosol] + 2 Citrate [extracellular space] + Fe3+ [extracellular space] + H2O [cytosol] -> ADP [cytosol] + 2 Citrate [cytosol] + Fe3+ [cytosol] + H+ [cytosol] + phosphate [cytosol]. iron (III) dicitrate transport via ABC system, encoded by DH38_RS09475.
- ATP [cytosol] + Folate [cytosol] + H2O [cytosol] -> ADP [cytosol] + Folate [extracellular space] + H+ [cytosol] + phosphate [cytosol]. Folate Transport by ABCa11, encoded by 931454.3.50_26.peg or 931454.3.51_27.peg or 931454.3.52_27.peg.
- Formate [extracellular space] + H+ [extracellular space] <-> Formate [cytosol] + H+ [cytosol]. formate transport in via proton symport, encoded by DH38_RS08035 or DH38_RS05270.
- D-Fructose [extracellular space] + Phosphoenolpyruvate [cytosol] -> D-Fructose 1-phosphate [cytosol] + Pyruvate [cytosol]. D-fructose transport via PEP:Pyr PTS, encoded by DH38_RS09910 and DH38_RS09910 and DH38_RS09910 and DH38_RS11280 and unknown gene.
- D-Glucose 6-phosphate [extracellular space] + 2 phosphate [cytosol] -> D-Glucose 6-phosphate [cytosol] + 2 phosphate [extracellular space]. Glucose-6-phosphate transport via phosphate antiport, encoded by DH38_RS07570.
- galactitol [extracellular space] + Phosphoenolpyruvate [cytosol] -> Galactitol 1-phosphate [cytosol] + Pyruvate [cytosol]. Galactitol transport via PEP:Pyr PTS, encoded by unknown gene and DH38_RS11280 and DH38_RS07715 and DH38_RS07720 and DH38_RS07710.
- ATP [cytosol] + D-Galactose [extracellular space] + H2O [cytosol] -> ADP [cytosol] + D-Galactose [cytosol] + H+ [cytosol] + phosphate [cytosol]. D-galactose transport via ABC system (EC 3.6.3.17), no gene assigned.
- D-Glucosamine [extracellular space] + Phosphoenolpyruvate [cytosol] -> D-Glucosamine 6-phosphate [cytosol] + Pyruvate [cytosol]. D-glucosamine transport via PEP:Pyr PTS, encoded by DH38_RS11280 and unknown gene.
- ATP [cytosol] + gamma-butyrobetaine [extracellular space] + H2O [cytosol] -> ADP [cytosol] + gamma-butyrobetaine [cytosol] + H+ [cytosol] + phosphate [cytosol]. gbbtn[c] ABC transport, encoded by unknown gene and DH38_RS10015 and unknown gene.
- D-gluconate [extracellular space] + H+ [extracellular space] <-> D-gluconate [cytosol] + H+ [cytosol]. D-gluconate transport via proton symport, reversible, encoded by DH38_RS05675.
- ATP [cytosol] + D-glucose [extracellular space] + H2O [cytosol] -> ADP [cytosol] + D-glucose [cytosol] + H+ [cytosol] + phosphate [cytosol]. D-glucose transport via ABC system (EC 3.6.3.17), encoded by DH38_RS07530.
- D-glucose [extracellular space] + Phosphoenolpyruvate [cytosol] -> D-Glucose 6-phosphate [cytosol] + Pyruvate [cytosol]. D-glucose transport via PEP:Pyr PTS, encoded by ((DH38_RS07460 or DH38_RS05840 or DH38_RS13010) and (DH38_RS05840 or DH38_RS07460) and (DH38_RS07460 or DH38_RS05840)) or ((DH38_RS07460 or DH38_RS05840) and (DH38_RS13010 or DH38_RS05840 or DH38_RS07460) and (DH38_RS07460 or DH38_RS05840) and unknown gene and DH38_RS11280) or (DH38_RS07695 and DH38_RS07695).
- ATP [cytosol] + L-glutamine [extracellular space] + H2O [cytosol] -> ADP [cytosol] + L-glutamine [cytosol] + H+ [cytosol] + phosphate [cytosol]. L-glutamine transport via ABC system (EC 3.6.3.21), encoded by 931454.3.2232_24.peg.
- ATP [cytosol] + L-glutamate [extracellular space] + H2O [cytosol] -> ADP [cytosol] + L-glutamate [cytosol] + H+ [cytosol] + phosphate [cytosol]. L-glutamate transport via ABC system (EC 3.6.3.21), encoded by DH38_RS15015.
- L-glutamate [extracellular space] + H+ [extracellular space] <-> L-glutamate [cytosol] + H+ [cytosol]. L-glutamate transport via proton symport, reversible, encoded by DH38_RS05180.
- ATP [cytosol] + Glycyl-L-asparagine [extracellular space] + H2O [cytosol] -> ADP [cytosol] + Glycyl-L-asparagine [cytosol] + H+ [cytosol] + phosphate [cytosol]. Glycyl-L-asparagine transport via ABC system, encoded by (DH38_RS10830 or DH38_RS10850) or (DH38_RS10860 or DH38_RS10820) or (DH38_RS10845 or DH38_RS10825) or DH38_RS05560 or (DH38_RS07670 or DH38_RS10840 or DH38_RS10835).
- ATP [cytosol] + Glycyl-L-aspartate [extracellular space] + H2O [cytosol] -> ADP [cytosol] + Glycyl-L-aspartate [cytosol] + H+ [cytosol] + phosphate [cytosol]. Glycyl-L-aspartate transport via ABC system, encoded by (DH38_RS10850 or DH38_RS10830) or (DH38_RS10860 or DH38_RS10820) or (DH38_RS10845 or DH38_RS10825) or DH38_RS05560 or (DH38_RS07670 or DH38_RS10840 or DH38_RS10835).
- ATP [cytosol] + glycine betaine [extracellular space] + H2O [cytosol] -> ADP [cytosol] + glycine betaine [cytosol] + H+ [cytosol] + phosphate [cytosol]. Glycine betaine transport via ABC system, encoded by (unknown gene and DH38_RS10015 and unknown gene) or DH38_RS10015.
- glycine betaine [extracellular space] + H+ [extracellular space] <-> glycine betaine [cytosol] + H+ [cytosol]. Glycine betaine transport via proton symport, reversible, encoded by DH38_RS04225 or DH38_RS12650.
- Glycerol 3-phosphate [extracellular space] + H+ [extracellular space] -> Glycerol 3-phosphate [cytosol] + H+ [cytosol]. glycerol-3-phosphate transport in via proton symport irreversible, encoded by DH38_RS08175.
- ATP [cytosol] + Gly-Cys [extracellular space] + H2O [cytosol] -> ADP [cytosol] + Gly-Cys [cytosol] + H+ [cytosol] + phosphate [cytosol]. Gly-Cys ABC transporter, encoded by (DH38_RS10830 or DH38_RS10850) or (DH38_RS10820 or DH38_RS10860) or (DH38_RS10825 or DH38_RS10845) or DH38_RS05560 or (DH38_RS10835 or DH38_RS10840 or DH38_RS07670).
- Glycerol [cytosol] <-> Glycerol [extracellular space]. Glycerol Transport via Channel, encoded by DH38_RS12335.
- ATP [cytosol] + Glycyl-L-glutamine [extracellular space] + H2O [cytosol] -> ADP [cytosol] + Glycyl-L-glutamine [cytosol] + H+ [cytosol] + phosphate [cytosol]. Glycyl-L-glutamine transport via ABC system, encoded by (DH38_RS10830 or DH38_RS10850) or (DH38_RS10820 or DH38_RS10860) or (DH38_RS10825 or DH38_RS10845) or DH38_RS05560 or (DH38_RS07670 or DH38_RS10840 or DH38_RS10835).
- ATP [cytosol] + Glycyl-L-glutamate [extracellular space] + H2O [cytosol] -> ADP [cytosol] + Glycyl-L-glutamate [cytosol] + H+ [cytosol] + phosphate [cytosol]. Glycyl-L-glutamate transport via ABC system, encoded by (DH38_RS10830 or DH38_RS10850) or (DH38_RS10860 or DH38_RS10820) or (DH38_RS10845 or DH38_RS10825) or DH38_RS05560 or (DH38_RS10840 or DH38_RS10835 or DH38_RS07670).
- Glycylleucine [extracellular space] + H+ [extracellular space] -> Glycylleucine [cytosol] + H+ [cytosol]. Transport of Glycylleucine by the Apical Pept1 Amino Acid Transporters, encoded by (DH38_RS10850 or DH38_RS10830) or (DH38_RS10860 or DH38_RS10820) or (DH38_RS10845 or DH38_RS10825) or DH38_RS05560 or (DH38_RS07670 or DH38_RS10840 or DH38_RS10835).
- ATP [cytosol] + Glycyl-L-methionine [extracellular space] + H2O [cytosol] -> ADP [cytosol] + Glycyl-L-methionine [cytosol] + H+ [cytosol] + phosphate [cytosol]. Glycyl-L-methionine transport via ABC system, encoded by (DH38_RS10850 or DH38_RS10830) or (DH38_RS10860 or DH38_RS10820) or (DH38_RS10825 or DH38_RS10845) or DH38_RS05560 or (DH38_RS10835 or DH38_RS10840 or DH38_RS07670).

Subsystem: Transport, extracellular